Pentose phosphate pathway in Arabidopsis thaliana
Subsystem of Model Exported from COBRA Toolbox (emilpaulitz/PCM), a genome-scale metabolic model of Arabidopsis thaliana. It holds 10 reactions and 8 genes.

reaction | equation | compartment | EC | gene rule | PMID
6-Phosphogluconolactonase | H2O, water + Glucono-delta-lactone-6-phosphate -> H+, proton + 6-Phospho-D-gluconate | chloroplast | 3.1.1.31 | GH714_031858 or GH714_032041 | -
ATP:D-fructose-6-phosphate 1-phosphotransferase | Adenosine 5-triphosphate + H+, proton + D-Fructose 6-phosphate -> Adenosine 5-diphosphate + Fructose 1,6-bisphosphate | chloroplast | 2.7.1.11 | lcl_JAAGAX010000002.1_prot_KAF2322138.1_176 | -
D-Ribose 1,5-phosphomutase | alpha-D-Ribose 1-phosphate <-> 2 H+, proton + D-Ribose 5-phosphate | chloroplast | 5.4.2.2 | PGM [At5g51820] | -
6PG dehydrogenase | NAD+ + 6-Phospho-D-gluconate <-> NADH + CO2, carbon dioxide + Ribulose 5-phosphate | chloroplast | 1.1.1.44 | lcl_JAAGAX010000005.1_prot_KAF2313408.1_2423 or lcl_JAAGAX010000011.1_prot_KAF2297618.1_1010 | -
6PG dehydrogenase | NADP+ + 6-Phospho-D-gluconate <-> NADPH + CO2, carbon dioxide + Ribulose 5-phosphate | chloroplast | 1.1.1.44 | lcl_JAAGAX010000005.1_prot_KAF2313408.1_2423 or lcl_JAAGAX010000011.1_prot_KAF2297618.1_1010 | -
D-glyceraldehyde 3-phosphate:NADP+ oxidoreductase | H2O, water + NADP+ + Glyceraldehyde 3-phosphate -> NADPH + 2 H+, proton + 3-Phosphoglycerate | chloroplast | 1.2.1.9, 1.2.1.90 | - | -
beta-D-glucose:NAD+ 1-oxoreductase | NAD+ + beta-D-Glucose -> NADH + H+, proton + D-Glucono-1,5-lactone | chloroplast | 1.1.1.47 | GRMZM2G177077_T01.CDS | -
D-glucono-1,5-lactone lactonohydrolase | H2O, water + D-Glucono-1,5-lactone -> D-Gluconic acid | chloroplast | 3.1.1.17 | - | -
ATP:D-gluconate 6-phosphotransferase | Adenosine 5-triphosphate + D-Gluconic acid -> Adenosine 5-diphosphate + 2 H+, proton + 6-Phospho-D-gluconate | chloroplast | 2.7.1.12 | Potri.019G048200 | -
beta-D-glucose:NADP+ 1-oxoreductase | NADP+ + beta-D-Glucose -> NADPH + H+, proton + D-Glucono-1,5-lactone | chloroplast | 1.1.1.47 | GRMZM2G177077_T01.CDS | -

Genes: lcl_JAAGAX010000002.1_prot_KAF2322138.1_176, lcl_JAAGAX010000005.1_prot_KAF2313408.1_2423, lcl_JAAGAX010000011.1_prot_KAF2297618.1_1010, GH714_031858, GH714_032041, PGM, GRMZM2G177077_T01.CDS, Potri.019G048200